One subsystem of GCF_964251825.1 (pascalaldo/bigg_models_data), a genome-scale metabolic model of an organism or community that the file does not name: 3 reactions and 2 genes.
The model file names no subsystems; reactions are grouped by the subsystem or pathway that their identifiers have in BiGG, VMH, KEGG or MetaCyc, so a group may be only a fragment of its pathway.

reaction | equation | compartment | EC | gene rule | PMID
Adenylate kinase (d form) | DAMP + DATP <=> 2 DADP | cytosol | - | CLOINNGCF_964251825_08020 | -
ADPglucose diphosphatase | ADPglucose + H2O => AMP + D-Glucose 1-phosphate + 2 H+ | cytosol | 3.6.1.13, 3.6.1.21, 3.6.1.9 | - | -
Nucleoside-diphosphate kinase (ATP dIDP) | ATP + DIDP; 2'-deoxyinosine-5'-diphosphate(3-) <=> ADP + DITP(4-) | cytosol | 2.7.4.6 | CLOINNGCF_964251825_14460 | -

Subsystem: Nucleotides